One subsystem of Phenylobacterium-zucineum (paromita98/RECONSTRUCTION-OF-GENOME-SCALE-METABOLIC-MODEL), a genome-scale metabolic model of Phenylobacterium zucineum: 33 reactions and 2 genes.

- ATP + CoA + Butyrate → H+ + AMP + PPi + Butyryl-CoA in the cytosol. Butanoate:CoA ligase (AMP-forming) (EC 6.2.1.2, 6.2.1.3), encoded by NC_011144_1_2306862_2308418 or NC_011144_1_2389180_2390715.
- ATP + CoA + Palmitate → H+ + AMP + PPi + Palmitoyl-CoA in the cytosol. Palmitate:CoA ligase (AMP-forming) (EC 6.2.1.2, 6.2.1.3), encoded by NC_011144_1_2306862_2308418 or NC_011144_1_2389180_2390715.
- ATP + CoA + fa1 → AMP + PPi + fa1coa in the cytosol. FACOAL140(ISO) (EC 6.2.1.2, 6.2.1.3), encoded by NC_011144_1_2306862_2308418 or NC_011144_1_2389180_2390715.
- ATP + CoA + fa4 → AMP + PPi + fa4coa in the cytosol. FACOAL150(anteiso) (EC 6.2.1.2, 6.2.1.3), encoded by NC_011144_1_2306862_2308418 or NC_011144_1_2389180_2390715.
- ATP + CoA + fa3 → AMP + PPi + fa3coa in the cytosol. FACOAL150(ISO) (EC 6.2.1.2, 6.2.1.3), encoded by NC_011144_1_2306862_2308418 or NC_011144_1_2389180_2390715.
- ATP + CoA + fa6 → AMP + PPi + fa6coa in the cytosol. FACOAL160(ISO) (EC 6.2.1.2, 6.2.1.3), encoded by NC_011144_1_2306862_2308418 or NC_011144_1_2389180_2390715.
- ATP + CoA + fa12 → AMP + PPi + fa12coa in the cytosol. FACOAL170(anteiso) (EC 6.2.1.2, 6.2.1.3), encoded by NC_011144_1_2306862_2308418 or NC_011144_1_2389180_2390715.
- ATP + CoA + fa11 → AMP + PPi + fa11coa in the cytosol. FACOAL170(ISO) (EC 6.2.1.2, 6.2.1.3), encoded by NC_011144_1_2306862_2308418 or NC_011144_1_2389180_2390715.
- ATP + CoA + Myristic acid → H+ + AMP + PPi + Myristoyl-CoA in the cytosol. acyl-coenzyme A ligase (EC 6.2.1.2, 6.2.1.3), encoded by NC_011144_1_2306862_2308418 or NC_011144_1_2389180_2390715.
- ATP [cytosol] + CoA [cytosol] + H+ [extracellular space] + Decanoate [extracellular space] → 2 H+ [cytosol] + AMP [cytosol] + PPi [cytosol] + Decanoyl-CoA [cytosol]. fatty-acid-CoA ligase (decanoate transport via vectoral Co-A coupling) (EC 6.2.1.2, 6.2.1.3), encoded by NC_011144_1_2306862_2308418 or NC_011144_1_2389180_2390715.
- ATP [cytosol] + CoA [cytosol] + H+ [extracellular space] + ddca [extracellular space] → 2 H+ [cytosol] + AMP [cytosol] + PPi [cytosol] + Lauroyl-CoA [cytosol]. fatty-acid-CoA ligase (dodecanoate transport via vectoral Co-A coupling) (EC 6.2.1.2, 6.2.1.3), encoded by NC_011144_1_2306862_2308418 or NC_011144_1_2389180_2390715.
- ATP [cytosol] + CoA [cytosol] + H+ [extracellular space] + Myristic acid [extracellular space] → 2 H+ [cytosol] + AMP [cytosol] + PPi [cytosol] + Myristoyl-CoA [cytosol]. fatty-acid-CoA ligase (tetradecanoate transport via vectoral Co-A coupling) (EC 6.2.1.2, 6.2.1.3), encoded by NC_011144_1_2306862_2308418 or NC_011144_1_2389180_2390715.
- ATP [cytosol] + CoA [cytosol] + H+ [extracellular space] + tetradecenoate [extracellular space] → H+ [cytosol] + AMP [cytosol] + PPi [cytosol] + Tetradecenoyl-CoA [cytosol]. fatty-acid-CoA ligase (tetradecenoate transport via vectoral Co-A coupling) (EC 6.2.1.2, 6.2.1.3), encoded by NC_011144_1_2306862_2308418 or NC_011144_1_2389180_2390715.
- ATP [cytosol] + CoA [cytosol] + H+ [extracellular space] + Palmitate [extracellular space] → 2 H+ [cytosol] + AMP [cytosol] + PPi [cytosol] + Palmitoyl-CoA [cytosol]. fatty-acid-CoA ligase (hexadecanoate transport via vectoral Co-A coupling) (EC 6.2.1.2, 6.2.1.3), encoded by NC_011144_1_2306862_2308418 or NC_011144_1_2389180_2390715.
- ATP [cytosol] + CoA [cytosol] + H+ [extracellular space] + hexadecenoate [extracellular space] → H+ [cytosol] + AMP [cytosol] + PPi [cytosol] + Hexadecenoyl-CoA [cytosol]. fatty-acid-CoA ligase (hexadecenoate transport via vectoral Co-A coupling) (EC 6.2.1.2, 6.2.1.3), encoded by NC_011144_1_2306862_2308418 or NC_011144_1_2389180_2390715.
- ATP [cytosol] + CoA [cytosol] + H+ [extracellular space] + ocdca [extracellular space] → 2 H+ [cytosol] + AMP [cytosol] + PPi [cytosol] + strcoa [cytosol]. fatty-acid-CoA ligase (octadecanoate transport via vectoral Co-A coupling) (EC 6.2.1.2, 6.2.1.3), encoded by NC_011144_1_2306862_2308418 or NC_011144_1_2389180_2390715.
- ATP [cytosol] + CoA [cytosol] + H+ [extracellular space] + octadecenoate [extracellular space] → H+ [cytosol] + AMP [cytosol] + PPi [cytosol] + Octadecenoyl-CoA [cytosol]. fatty-acid-CoA ligase (octadecenoate transport via vectoral Co-A coupling) (EC 6.2.1.2, 6.2.1.3), encoded by NC_011144_1_2306862_2308418 or NC_011144_1_2389180_2390715.
- ATP [cytosol] + CoA [cytosol] + H+ [extracellular space] + Hexanoate [extracellular space] → 2 H+ [cytosol] + AMP [cytosol] + PPi [cytosol] + Hexanoyl-CoA [cytosol]. fatty-acid-CoA ligase (hexanoate transport via vectoral Co-A coupling) (EC 6.2.1.2, 6.2.1.3), encoded by NC_011144_1_2306862_2308418 or NC_011144_1_2389180_2390715.
- ATP [cytosol] + CoA [cytosol] + H+ [extracellular space] + octanoate [extracellular space] → 2 H+ [cytosol] + AMP [cytosol] + PPi [cytosol] + Octanoyl-CoA [cytosol]. fatty-acid-CoA ligase (octanoate transport via vectoral Co-A coupling) (EC 6.2.1.2, 6.2.1.3), encoded by NC_011144_1_2306862_2308418 or NC_011144_1_2389180_2390715.
- ATP + CoA + octanoate → H+ + AMP + PPi + Octanoyl-CoA in the cytosol. octanoyl-CoA ligase (EC 6.2.1.2, 6.2.1.3), encoded by NC_011144_1_2306862_2308418 or NC_011144_1_2389180_2390715.
- ATP + CoA + octadecynoate → AMP + PPi + Octadecynoyl-CoA in the cytosol. fatty-acid--CoA ligase (octadecynoate) (EC 6.2.1.2, 6.2.1.3), encoded by NC_011144_1_2306862_2308418 or NC_011144_1_2389180_2390715.
- ATP + CoA + ocdca → H+ + AMP + PPi + strcoa in the cytosol. acyl-coenzyme A ligase (EC 6.2.1.2, 6.2.1.3), encoded by NC_011144_1_2306862_2308418 or NC_011144_1_2389180_2390715.
- ATP + CoA + ddca → H+ + AMP + PPi + Lauroyl-CoA in the cytosol. acyl-coenzyme A ligase (EC 6.2.1.2, 6.2.1.3), encoded by NC_011144_1_2306862_2308418 or NC_011144_1_2389180_2390715.
- ATP + CoA + Decanoate → H+ + AMP + PPi + Decanoyl-CoA in the cytosol. fatty-acid--CoA ligase (decanoate), peroxisomal (EC 6.2.1.2, 6.2.1.3), encoded by NC_011144_1_2306862_2308418 or NC_011144_1_2389180_2390715.
- ATP + CoA + Fatty acid (Iso-C16:1) ⇌ H+ + AMP + PPi + Iso-C16:1 CoA in the cytosol. fatty-acid--CoA ligase (Iso-C16:1) (EC 6.2.1.2, 6.2.1.3), encoded by NC_011144_1_2306862_2308418 or NC_011144_1_2389180_2390715.
- ATP + CoA + Fatty acid (Anteiso-C17:1) ⇌ H+ + AMP + PPi + Anteiso-C17:1 CoA in the cytosol. fatty-acid--CoA ligase (anteiso-C17:1) (EC 6.2.1.2, 6.2.1.3), encoded by NC_011144_1_2306862_2308418 or NC_011144_1_2389180_2390715.
- ATP + CoA + Fatty acid (Iso-C17:1) ⇌ H+ + AMP + PPi + Iso-C17:1 CoA in the cytosol. fatty-acid--CoA ligase (Iso-C17:1) (EC 6.2.1.2, 6.2.1.3), encoded by NC_011144_1_2306862_2308418 or NC_011144_1_2389180_2390715.
- ATP + CoA + fa1 → AMP + PPi + Iso-C14:0 CoA in the cytosol. fatty-acid--CoA ligase (Iso-C14:0) (EC 6.2.1.2, 6.2.1.3), encoded by NC_011144_1_2306862_2308418 or NC_011144_1_2389180_2390715.
- ATP + CoA + fa4 → AMP + PPi + Anteiso-C15:0 CoA in the cytosol. fatty-acid--CoA ligase (anteiso-C15:0) (EC 6.2.1.2, 6.2.1.3), encoded by NC_011144_1_2306862_2308418 or NC_011144_1_2389180_2390715.
- ATP + CoA + fa3 → AMP + PPi + Iso-C15:0 CoA in the cytosol. fatty-acid--CoA ligase (Iso-C15:0) (EC 6.2.1.2, 6.2.1.3), encoded by NC_011144_1_2306862_2308418 or NC_011144_1_2389180_2390715.
- ATP + CoA + fa6 → AMP + PPi + Iso-C16:0 CoA in the cytosol. fatty-acid--CoA ligase (Iso-C16:0) (EC 6.2.1.2, 6.2.1.3), encoded by NC_011144_1_2306862_2308418 or NC_011144_1_2389180_2390715.
- ATP + CoA + fa11 → AMP + PPi + Iso-C17:0 CoA in the cytosol. fatty-acid--CoA ligase (Iso-C17:0) (EC 6.2.1.2, 6.2.1.3), encoded by NC_011144_1_2306862_2308418 or NC_011144_1_2389180_2390715.
- ATP + CoA + Oleate → H+ + AMP + PPi + cis-octadec-9-enoyl-coa in the cytosol. acyl coa transferase (c18:1(c9)) (EC 6.2.1.2, 6.2.1.3), encoded by NC_011144_1_2306862_2308418 or NC_011144_1_2389180_2390715.

Genes: NC_011144_1_2306862_2308418, NC_011144_1_2389180_2390715

Subsystem: wax esters biosynthesis II